Path2Models BMID000000142309: Nicotinate and nicotinamide metabolism
Organism: Helicobacter cinaedi ATCC BAA-847
13 reactions and 7 genes.
The model assigns no subsystems; reactions are grouped by the KEGG pathway of their KEGG reaction, so a group may be only a fragment of its pathway. Arrows are two-way because the pipeline did not curate directions.

1. L-aspartate:oxygen oxidoreductase (MNXR55085_i), EC 1.4.3.16
   H(+) + hydrogen peroxide + Iminoaspartate <-> dioxygen + L-aspartate(1-)  (intracellular)
   Genes: HCBAA847_1155

2. L-aspartate:NADP+ oxidoreductase (deaminating) (MNXR60407_i), EC 1.4.1.21
   H(+) + H(+) + Iminoaspartate + NADPH <-> L-aspartate(1-) + NADP(+)  (intracellular)
   Genes: HCBAA847_1155

3. L-aspartate:NAD+ oxidoreductase (deaminating) (MNXR55081_i), EC 1.4.1.21
   H(+) + H(+) + NADH(2-) + Iminoaspartate <-> L-aspartate(1-) + NAD(+)  (intracellular)
   Genes: HCBAA847_1155

4. deamido-NAD+:ammonia ligase (AMP-forming) (MNXR3769_i), EC 6.3.1.5, 6.3.5.1
   H(+) + diphosphate(3-) + AMP + NAD(+) <-> NH4(+) + ATP + deamido-NAD(2-)  (intracellular)
   Genes: HCBAA847_0082

5. ATP:nicotinamide-nucleotide adenylyltransferase (MNXR3836_i), EC 2.7.7.1, 2.7.7.18
   H(+) + nicotinate beta-D-ribonucleotide + ATP <-> diphosphate(3-) + deamido-NAD(2-)  (intracellular)
   Genes: HCBAA847_0533

6. Deamido-NAD+:L-glutamine amido-ligase (AMP-forming) (MNXR33034_i), EC 6.3.1.5, 6.3.5.1
   H2O + ATP + deamido-NAD(2-) + L-glutamine zwitterion <-> H(+) + diphosphate(3-) + AMP + NAD(+) + L-glutamate  (intracellular)
   Genes: HCBAA847_0082

7. ATP:nicotinamide-nucleotide adenylyltransferase (MNXR3827_i), EC 2.7.7.1, 2.7.7.18
   H(+) + ATP + beta-nicotinamide D-ribonucleotide <-> diphosphate(3-) + NAD(+)  (intracellular)
   Genes: HCBAA847_0533

8. ATP:NAD+ 2'-phosphotransferase (MNXR3759_i), EC 2.7.1.23
   H(+) + NADP(+) + ADP <-> ATP + NAD(+)  (intracellular)
   Genes: HCBAA847_2176

9. NADPH:NAD+ oxidoreductase (MNXR3771_i), EC 1.6.1.1, 1.6.1.2
   NADPH + NAD(+) <-> NADH(2-) + NADP(+)  (intracellular)
   Genes: HCBAA847_2176

10. Nicotinate-nucleotide:pyrophosphate phosphoribosyltransferase (carboxylating) (MNXR55770_i), EC 2.4.2.19
   2 H(+) + 5-phosphoribosyl diphosphate + quinolinate(2-) <-> diphosphate(3-) + CO(2) + nicotinate beta-D-ribonucleotide  (intracellular)
   Genes: HCBAA847_1042

11. Nicotinate D-ribonucleotide phosphohydrolase (MNXR3870_i), EC 3.1.3.5
   nicotinate beta-D-ribonucleotide + H2O <-> beta-D-ribosylnicotinate + phosphate  (intracellular)
   Genes: HCBAA847_0548

12. glycerone phosphate:iminosuccinate alkyltransferase (cyclizing) (MNXR55871_i), EC 2.5.1.72
   Iminoaspartate + glycerone phosphate <-> 2 H2O + quinolinate(2-) + phosphate  (intracellular)
   Genes: HCBAA847_1035

13. Nicotinamide ribonucleotide phosphohydrolase (MNXR15016_i), EC 3.1.3.5
   H2O + beta-nicotinamide D-ribonucleotide <-> beta-nicotinamide D-riboside + phosphate  (intracellular)
   Genes: HCBAA847_0548

Genes: HCBAA847_1155, HCBAA847_1035, HCBAA847_1042, HCBAA847_0548, HCBAA847_0533, HCBAA847_0082, HCBAA847_2176